Triacylglycerol Degradation TG(22:1(13Z)/20:1(13Z)/18:3(6Z,9Z,12Z)) (SMP0014167, PW015031)

Organism: Arabidopsis thaliana
Category: Metabolite Pathway / Metabolic

Summary
In higher plants, the primary seed storage reserve is triacylglycerol rather than carbohydrates. Thus, triacylglycerol degradation is an important pathway from which plants obtain energy for growth. First, triacylglycerol lipase, an enzyme localized to the oil body (storage vacuole) membrane, catalyzes the conversion of a triglyceride into a 1,2-diglyceride. Second, the predicted enzyme diglyceride lipase (coloured orange in the image) is theorized to catalyze the conversion of a 1,2-diglyceride iinto a 2-acylglycerol. Third, a 2-acylglycerol is spontaneously converted into a 1-monoglyceride. Fourth, acylhydrolase catalyzes the conversion of a 1-monoglyceride into glycerol. Fifth, glycerol kinase catalyzes the conversion of glycerol into glycerol 3-phosphate. Sixth, glycerol-3-phosphate dehydrogenase (coloured dark green in the image), localized to the mitochondrial inner membrane, catalyzes the conversion of glycerol 3-phosphate into glycerone phosphate.

Proteins
glycerol kinase (NHO1, Q9M8L4); acylhydrolase (DSEL, O49523); glycerol 3-phosphate transporter (?, Z0Z000); glycerol-3-phosphate dehydrogenase (SDP6, Q9SS48); diglyceride lipase (?, Z0Z000); triacylglycerol lipase (SDP1, Q9LZA6)

Metabolites
Adenosine diphosphate; Adenosine triphosphate; DG(22:1(13Z)/20:1(13Z)/0:0); Erucic acid; Gamma-Linolenic acid; Glycerol; Glycerol 3-phosphate; Glycerone phosphate; Hydrogen Ion; MG(0:0/20:1(13Z)/0:0); MG(20:1(13Z)/0:0/0:0); Paullinic acid; TG(22:1(13Z)/20:1(13Z)/18:3(6Z,9Z,12Z)); Water; an electron-transfer quinone; electron-transfer quinol

Reactions and transport
1. Water + TG(22:1(13Z)/20:1(13Z)/18:3(6Z,9Z,12Z)) => Gamma-Linolenic acid + DG(22:1(13Z)/20:1(13Z)/0:0) + Hydrogen Ion; enzyme: triacylglycerol lipase (SDP1); EC 3.1.1.3
2. Water + DG(22:1(13Z)/20:1(13Z)/0:0) => Hydrogen Ion + MG(0:0/20:1(13Z)/0:0) + Erucic acid; enzyme: diglyceride lipase (?); EC 3.1.1.34/3.1.1.79
3. MG(0:0/20:1(13Z)/0:0) => MG(20:1(13Z)/0:0/0:0); spontaneous
4. Water + MG(20:1(13Z)/0:0/0:0) => Glycerol + Paullinic acid + Hydrogen Ion; enzyme: acylhydrolase (DSEL); EC 3.1.1.23
5. Glycerol + Adenosine triphosphate <=> Adenosine diphosphate + Hydrogen Ion + Glycerol 3-phosphate; enzyme: glycerol kinase (NHO1); EC 2.7.1.30
6. Transport: Glycerol 3-phosphate [Cytosol] => Glycerol 3-phosphate [Mitochondrial Inner Membrane]; transporter: glycerol 3-phosphate transporter (?)
7. Glycerol 3-phosphate + an electron-transfer quinone => Glycerone phosphate + electron-transfer quinol; enzyme: glycerol-3-phosphate dehydrogenase (SDP6); EC 1.1.5.3

Linked pathways
diacylglycerol and triacylglycerol biosynthesis via TG(22:1(13Z)/20:1(13Z)/18:3(6Z,9Z,12Z))

References
PMID 22303259, PMID 21477884, PMID 14756771, PMID 12586344, PMID 11130712, PMID 27862469, PMID 11130713